Folate biosynthesis in an organism or community that the file does not name
Subsystem of unknown_taxon_SEED_model (freiburgermsu/CommScores), a genome-scale metabolic model of an organism or community that the file does not name. It holds 18 reactions and 30 genes.
The model file names no subsystems; reactions are grouped by the subsystem or pathway that their identifiers have in BiGG, VMH, KEGG or MetaCyc, so a group may be only a fragment of its pathway.

1. chorismate:L-glutamine aminotransferase, EC 2.6.1.85
   L-Glutamine + Chorismate ⇌ L-Glutamate + ADC  (cytosol)
   Genes: (EA_S1_assembly.RAST.CDS.613 or EA_S1_assembly.RAST.CDS.613_mRNA) and (EA_S1_assembly.RAST.CDS.3556 or EA_S1_assembly.RAST.CDS.3556_mRNA)

2. 7,8-dihydropteroate:L-glutamate ligase (ADP-forming), EC 6.3.2.12, 6.3.2.17
   ATP + L-Glutamate + Dihydropteroate → ADP + Phosphate + H+ + Dihydrofolate  (cytosol)
   Genes: (EA_S1_assembly.RAST.CDS.3433 or EA_S1_assembly.RAST.CDS.915) and (EA_S1_assembly.RAST.CDS.3433 or EA_S1_assembly.RAST.CDS.915)

3. Tetrahydrofolate:L-glutamate gamma-ligase (ADP-forming), EC 6.3.2.17
   ATP + L-Glutamate + Tetrahydrofolate → ADP + Phosphate + H+ + THF-L-glutamate  (cytosol)
   Genes: EA_S1_assembly.RAST.CDS.3433 or EA_S1_assembly.RAST.CDS.915

4. 4-amino-4-deoxychorismate pyruvate-lyase, EC 4.1.3.38
   ADC → Pyruvate + H+ + ABEE  (cytosol)
   Genes: EA_S1_assembly.RAST.CDS.679 or EA_S1_assembly.RAST.CDS.679_mRNA

5. 2 amino 4 hydroxy 6 hydroxymethyl 7 8 dihydropteridine diphosphate 4 aminobenzoate 2 amino 4 hydroxydihydropteridine 6 methenyltransferase, EC 2.5.1.15
   ABEE + 2-Amino-4-hydroxy-6-hydroxymethyl-7-8-dihydropteridinediphosphate → PPi + H+ + Dihydropteroate  (cytosol)
   Genes: (EA_S1_assembly.RAST.CDS.1548 or EA_S1_assembly.RAST.CDS.1548_mRNA) or (EA_S1_assembly.RAST.CDS.1177 or EA_S1_assembly.RAST.CDS.1177_mRNA)

6. 2 amino 4 hydroxy 6 hydroxymethyl 7 8 dihydropteridine 4 aminobenzoate 2 amino 4 hydroxydihydropteridine 6 methenyltransferase, EC 2.5.1.15
   ABEE + 6-hydroxymethyl dihydropterin ⇌ H2O + Dihydropteroate  (cytosol)
   Genes: (EA_S1_assembly.RAST.CDS.1548 or EA_S1_assembly.RAST.CDS.1548_mRNA) or (EA_S1_assembly.RAST.CDS.1177 or EA_S1_assembly.RAST.CDS.1177_mRNA)

7. GTP 8 9 hydrolase, EC 3.5.4.16
   H2O + GTP → Formamidopyrimidine nucleoside triphosphate  (cytosol)
   Genes: EA_S1_assembly.RAST.CDS.3743

8. formamidopyrimidine nucleoside triphosphate amidohydrolase, EC 3.5.4.16
   H2O + Formamidopyrimidine nucleoside triphosphate ⇌ Formate + H+ + 2,5-Diaminopyrimidine nucleoside triphosphate  (cytosol)
   Genes: EA_S1_assembly.RAST.CDS.3743

9. 2 5 Diaminopyrimidine nucleoside triphosphate mutase, EC 3.5.4.16
   2,5-Diaminopyrimidine nucleoside triphosphate ⇌ 2,5-Diamino-6-(5'-triphosphoryl-3',4'-trihydroxy-2'-oxopentyl)- amino-4-oxopyrimidine  (cytosol)
   Genes: EA_S1_assembly.RAST.CDS.3743 or (EA_S1_assembly.RAST.CDS.2653 or EA_S1_assembly.RAST.CDS.2653_mRNA)

10. 2 Amino 4 hydroxy 6 erythro 1 2 3 trihydroxypropyl dihydropteridine triphosphate hydrolase, EC 3.5.4.16
   2,5-Diamino-6-(5'-triphosphoryl-3',4'-trihydroxy-2'-oxopentyl)- amino-4-oxopyrimidine → H2O + 7,8-Dihydroneopterin 3'-triphosphate  (cytosol)
   Genes: EA_S1_assembly.RAST.CDS.3743 or EA_S1_assembly.RAST.CDS.3226

11. Dihydroneopterin triphosphate pyrophosphatase, EC 3.6.1.-, 3.6.1.67
   H2O + 7,8-Dihydroneopterin 3'-triphosphate → PPi + 2 H+ + Dihydroneopterin phosphate  (cytosol)
   Genes: EA_S1_assembly.RAST.CDS.239 or EA_S1_assembly.RAST.CDS.239_mRNA

12. 2 Amino 4 hydroxy 6 erythro 1 2 3 trihydroxypropyl dihydropteridine triphosphate phosphohydrolase alkaline optimum, EC 3.1.3.1
   3 H2O + 7,8-Dihydroneopterin 3'-triphosphate → 3 Phosphate + 3 H+ + Dihydroneopterin  (cytosol)
   Genes: EA_S1_assembly.RAST.CDS.1936 or EA_S1_assembly.RAST.CDS.1936_mRNA

13. 2 amino 4 hydroxy 6 D erythro 1 2 3 trihydroxypropyl 7 8 dihydropteridine glycolaldehyde lyase, EC 4.1.2.25
   Dihydroneopterin ⇌ Glycolaldehyde + 6-hydroxymethyl dihydropterin  (cytosol)
   Genes: EA_S1_assembly.RAST.CDS.2153 or EA_S1_assembly.RAST.CDS.2153_mRNA

14. ATP 2 amino 4 hydroxy 6 hydroxymethyl 7 8 dihydropteridine 6 pyrophosphotransferase, EC 2.7.6.3
   ATP + 6-hydroxymethyl dihydropterin → AMP + H+ + 2-Amino-4-hydroxy-6-hydroxymethyl-7-8-dihydropteridinediphosphate  (cytosol)
   Genes: EA_S1_assembly.RAST.CDS.1177 or EA_S1_assembly.RAST.CDS.1177_mRNA

15. 7 8 dihydroneopterin 3 triphosphate acetaldehyde lyase 6 carboxy 5 6 7 8 tetrahydropterin and triphosphate forming, EC 4.1.2.50
   H2O + 7,8-Dihydroneopterin 3'-triphosphate ⇌ H+ + Acetaldehyde + Triphosphate + 2-amino-4-oxo-3,4,5,6,7,8-hexahydropteridine-6-carboxylate  (cytosol)
   Genes: EA_S1_assembly.RAST.CDS.1138 or EA_S1_assembly.RAST.CDS.1138_mRNA

16. 6-carboxy-5,6,7,8-tetrahydropterin ammonia-lyase, EC 4.3.99.3
   H+ + 2-amino-4-oxo-3,4,5,6,7,8-hexahydropteridine-6-carboxylate → NH3 + 2-amino-4-oxo-4,7-dihydro-3H-pyrrolo[2,3-d]pyrimidine-5-carboxylate  (cytosol)
   Genes: EA_S1_assembly.RAST.CDS.1139 or EA_S1_assembly.RAST.CDS.1139_mRNA

17. 7-carboxy-7-carbaguanine:ammonia ligase (ADP-forming), EC 6.3.4.20
   ATP + NH3 + 2-amino-4-oxo-4,7-dihydro-3H-pyrrolo[2,3-d]pyrimidine-5-carboxylate → H2O + ADP + Phosphate + H+ + 7-Cyano-7-deazaguanine  (cytosol)
   Genes: EA_S1_assembly.RAST.CDS.2638 or EA_S1_assembly.RAST.CDS.2638_mRNA

18. 7 aminomethyl 7 carbaguanine NADP plus oxidoreductase, EC 1.7.1.13
   2 NADP + Base Q ⇌ 2 NADPH + 3 H+ + 7-Cyano-7-deazaguanine  (cytosol)
   Genes: EA_S1_assembly.RAST.CDS.2419 or EA_S1_assembly.RAST.CDS.2419_mRNA

Genes: EA_S1_assembly.RAST.CDS.1548, EA_S1_assembly.RAST.CDS.1548_mRNA, EA_S1_assembly.RAST.CDS.1177, EA_S1_assembly.RAST.CDS.1177_mRNA, EA_S1_assembly.RAST.CDS.2153, EA_S1_assembly.RAST.CDS.2153_mRNA, EA_S1_assembly.RAST.CDS.239, EA_S1_assembly.RAST.CDS.239_mRNA, EA_S1_assembly.RAST.CDS.3743, EA_S1_assembly.RAST.CDS.3226, EA_S1_assembly.RAST.CDS.2653, EA_S1_assembly.RAST.CDS.2653_mRNA, EA_S1_assembly.RAST.CDS.1936, EA_S1_assembly.RAST.CDS.1936_mRNA, EA_S1_assembly.RAST.CDS.679, EA_S1_assembly.RAST.CDS.679_mRNA, EA_S1_assembly.RAST.CDS.613, EA_S1_assembly.RAST.CDS.613_mRNA, EA_S1_assembly.RAST.CDS.3556, EA_S1_assembly.RAST.CDS.3556_mRNA, EA_S1_assembly.RAST.CDS.3433, EA_S1_assembly.RAST.CDS.915, EA_S1_assembly.RAST.CDS.2419, EA_S1_assembly.RAST.CDS.2419_mRNA, EA_S1_assembly.RAST.CDS.2638, EA_S1_assembly.RAST.CDS.2638_mRNA, EA_S1_assembly.RAST.CDS.1139, EA_S1_assembly.RAST.CDS.1139_mRNA, EA_S1_assembly.RAST.CDS.1138, EA_S1_assembly.RAST.CDS.1138_mRNA